De Novo Triacylglycerol Biosynthesis TG(15:0/20:1(11Z)/20:1(11Z)) (SMP0088998, PW090017)

Organism: Rattus norvegicus
Category: Metabolic

Description:
A triglyceride (TG, triacylglycerol, TAG, or triacylglyceride) is an ester derived from glycerol and three fatty acids. Triglycerides are the main constituents of body fat in humans and other animals, as well as vegetable fat. They are also present in the blood to enable the bidirectional transference of adipose fat and blood glucose from the liver, and are a major component of human skin oils (Wikipedia). De novo biosynthesis of triglycerides is also known as the phosphatidic acid pathway, and it is mainly associated with the liver and adipose tissue. All membrane-localized enzymes are coloured dark green in the image. First, dihydroxyacetone phosphate (or glycerone phosphate) from glycolysis is used by the cytosolic enzyme glycerol-3-phosphate dehydrogenase [NAD(+)] to synthesize sn-glycerol 3-phosphate. Second, the mitochondrial outer membrane enzyme glycerol-3-phosphate acyltransferase esterifies an acyl-group to the sn-1 position of sn-glycerol 3-phosphate to form 1-acyl-sn-glycerol 3-phosphate (lysophosphatidic acid or LPA). The next three steps are localized to the endoplasmic reticulum membrane. The enzyme 1-acyl-sn-glycerol-3-phosphate acyltransferase converts LPA into phosphatidic acid (1,2-diacyl-sn-glycerol 3-phosphate) by esterifying an acyl-group to the sn-2 position of the glycerol backbone. Next, magnesium-dependent phosphatidate phosphatase catalyzes the conversion of phosphatidic acid into diacylglycerol. Last, the enzyme diacylglycerol O-acyltransferase synthesizes triacylglycerol from diacylglycerol and a fatty acyl-CoA.

Steps:
1. NADH + Dihydroxyacetone phosphate + Hydrogen Ion => NAD + Glycerol 3-phosphate; catalysed by Glycerol-3-phosphate dehydrogenase [NAD(+)], cytoplasmic (Gpd1l)
2. Pentadecanoyl-CoA + Glycerol 3-phosphate => Coenzyme A + LPA(15:0/0:0); catalysed by Glycerol-3-phosphate acyltransferase 2, mitochondrial (Gpat2)
3. Transport: LPA(15:0/0:0) [Mitochondrial Outer Membrane] => LPA(15:0/0:0) [Endoplasmic Reticulum Membrane]
4. Gondoyl-CoA + LPA(15:0/0:0) => Coenzyme A + PA(15:0/20:1(11Z)); catalysed by 1-acylglycerol-3-phosphate O-acyltransferase 1
5. Water + PA(15:0/20:1(11Z)) => DG(15:0/20:1(11Z)/0:0) + Phosphate; catalysed by Lipin 2
6. DG(15:0/20:1(11Z)/0:0) + Gondoyl-CoA => Coenzyme A + TG(15:0/20:1(11Z)/20:1(11Z)); catalysed by Diacylglycerol O-acyltransferase (Dgat1)

Linked pathways:
Glycolysis via Dihydroxyacetone phosphate

Proteins:
Glycerol-3-phosphate dehydrogenase [NAD(+)] (Gpd1l, D3ZAP9); Glycerol-3-phosphate acyltransferase 2, mitochondrial (Gpat2, D3ZI76); 1-acylglycerol-3-phosphate O-acyltransferase 1; Lipin 2; Diacylglycerol O-acyltransferase 1 (Dgat1, Q9ERM3)

Metabolites:
Coenzyme A; DG(15:0/20:1(11Z)/0:0); Dihydroxyacetone phosphate; Glycerol 3-phosphate; Gondoyl-CoA; Hydrogen Ion; LPA(15:0/0:0); NAD; NADH; PA(15:0/20:1(11Z)); Pentadecanoyl-CoA; Phosphate; TG(15:0/20:1(11Z)/20:1(11Z)); Water